A KEGG organism pathway
Organism: Mycobacterium intracellulare subsp. yongonense (Prokaryotes > Bacteria > Actinomycetota > Mycobacterium)
Genes are placed on KEGG's reference pathway by orthology. The organism may not use every step.

Reaction sequence 1:
(1) Cob(II)yrinate a,c diamide => Adenosyl cobyrinate a,c diamide. 2 ATP + 2 Cob(II)yrinate a,c diamide + [Reduced NADPH---hemoprotein reductase] <=> 2 Triphosphate + 2 Adenosyl cobyrinate a,c diamide + [Oxidized NADPH---hemoprotein reductase] (R12184, EC 2.5.1.17). Catalysed by cob(I)alamin adenosyltransferase: OEM_13970; cob(I)alamin adenosyltransferase: OEM_35760.
(2) Adenosyl cobyrinate a,c diamide => Adenosyl cobyrinate hexaamide. Adenosyl cobyrinate a,c diamide + 4 L-Glutamine + 4 ATP + 4 H2O <=> Adenosyl cobyrinate hexaamide + 4 L-Glutamate + 4 Orthophosphate + 4 ADP (R05225, EC 6.3.5.10). Catalysed by adenosylcobyric acid synthase: OEM_36100.
(3) Adenosyl cobyrinate hexaamide => Adenosyl cobinamide. ATP + Adenosyl cobyrinate hexaamide + (R)-1-Aminopropan-2-ol <=> ADP + Orthophosphate + Adenosyl cobinamide (R07302, EC 6.3.1.10). Catalysed by adenosylcobinamide-phosphate synthase: OEM_19800.
(4) Adenosyl cobinamide => Adenosyl cobinamide phosphate. Adenosyl cobinamide + ATP <=> Adenosyl cobinamide phosphate + ADP (R05221, EC 2.7.1.156). Catalysed by adenosylcobinamide kinase / adenosylcobinamide-phosphate guanylyltransferase: OEM_20440. Alternatively: Adenosyl cobinamide + GTP <=> Adenosyl cobinamide phosphate + GDP (R06558, EC 2.7.1.156). Catalysed by adenosylcobinamide kinase / adenosylcobinamide-phosphate guanylyltransferase: OEM_20440.
* Alternative to steps 3-4: Adenosyl cobyrinate hexaamide => Adenosyl cobinamide phosphate. Adenosyl cobyrinate hexaamide + D-1-Aminopropan-2-ol O-phosphate + ATP <=> Adenosyl cobinamide phosphate + ADP + Orthophosphate (R06529, EC 6.3.1.10). Catalysed by adenosylcobinamide-phosphate synthase: OEM_19800.
(5) Adenosyl cobinamide phosphate => Adenosine-GDP-cobinamide. Adenosyl cobinamide phosphate + GTP <=> Adenosine-GDP-cobinamide + Diphosphate (R05222, EC 2.7.7.62). Catalysed by adenosylcobinamide kinase / adenosylcobinamide-phosphate guanylyltransferase: OEM_20440.
(6) New starting compound: Dimethylbenzimidazole => N1-(5-Phospho-alpha-D-ribosyl)-5,6-dimethylbenzimidazole. Nicotinate D-ribonucleotide + Dimethylbenzimidazole <=> Nicotinate + N1-(5-Phospho-alpha-D-ribosyl)-5,6-dimethylbenzimidazole + H+ (R04148, EC 2.4.2.21). Catalysed by nicotinate-nucleotide--dimethylbenzimidazole phosphoribosyltransferase: OEM_20430.
(7) N1-(5-Phospho-alpha-D-ribosyl)-5,6-dimethylbenzimidazole => alpha-Ribazole. N1-(5-Phospho-alpha-D-ribosyl)-5,6-dimethylbenzimidazole + H2O <=> alpha-Ribazole + Orthophosphate (R04594, EC 3.1.3.73). Catalysed by ribonuclease H / adenosylcobalamin/alpha-ribazole phosphatase: OEM_19870, OEM_47000.
(8) Adenosine-GDP-cobinamide + alpha-Ribazole => Cobamide coenzyme. Cobamide coenzyme + GMP <=> Adenosine-GDP-cobinamide + alpha-Ribazole (R05223, EC 2.7.8.26). Catalysed by adenosylcobinamide-GDP ribazoletransferase: OEM_20420.

Reaction sequence 2:
(1) L-Glutamyl-tRNA(Glu) => (S)-4-Amino-5-oxopentanoate. L-Glutamyl-tRNA(Glu) + NADPH + H+ <=> (S)-4-Amino-5-oxopentanoate + tRNA(Glu) + NADP+ (R04109, EC 1.2.1.70). Catalysed by glutamyl-tRNA reductase: OEM_45480.
(2) (S)-4-Amino-5-oxopentanoate => 5-Aminolevulinate. 5-Aminolevulinate <=> (S)-4-Amino-5-oxopentanoate (R02272, EC 5.4.3.8). Catalysed by glutamate-1-semialdehyde 2,1-aminomutase: OEM_45280.
(3) 5-Aminolevulinate => Porphobilinogen. 2 5-Aminolevulinate <=> Porphobilinogen + 2 H2O (R00036, EC 4.2.1.24). Catalysed by porphobilinogen synthase: OEM_45450.
(4) Porphobilinogen => Hydroxymethylbilane. 4 Porphobilinogen + H2O <=> Hydroxymethylbilane + 4 Ammonia (R00084, EC 2.5.1.61). Catalysed by hydroxymethylbilane synthase: OEM_45470.
(5) Hydroxymethylbilane => Uroporphyrinogen III. Hydroxymethylbilane <=> Uroporphyrinogen III + H2O (R03165, EC 4.2.1.75). Catalysed by uroporphyrinogen-III synthase: OEM_48250; uroporphyrinogen III methyltransferase / synthase: OEM_45460.
(6) Uroporphyrinogen III => Coproporphyrinogen III. Uroporphyrinogen III <=> Coproporphyrinogen III + 4 CO2 (R03197, EC 4.1.1.37). Catalysed by uroporphyrinogen decarboxylase: OEM_34420.
(7) Coproporphyrinogen III => Coproporphyrin III. Coproporphyrinogen III + 3 Oxygen <=> Coproporphyrin III + 3 Hydrogen peroxide (R04178, EC 1.3.3.15). Catalysed by protoporphyrinogen/coproporphyrinogen III oxidase: OEM_34410.
(8) Coproporphyrin III => Fe-coproporphyrin III. Fe-coproporphyrin III + 2 H+ <=> Coproporphyrin III + Fe2+ (R11329, EC 4.99.1.9). Catalysed by protoporphyrin/coproporphyrin ferrochelatase: OEM_30630.
(9) Fe-coproporphyrin III => Heme. Fe-coproporphyrin III + 2 Hydrogen peroxide <=> Heme + 2 CO2 + 4 H2O (R11522, EC 1.3.98.5). Catalysed by hydrogen peroxide-dependent heme synthase: OEM_34400.

Reaction sequence 3:
(1) L-Glutamyl-tRNA(Glu) => (S)-4-Amino-5-oxopentanoate. Reaction R04109 (OEM_45480), as in step 1 of reaction sequence 2.
(2) (S)-4-Amino-5-oxopentanoate => 5-Aminolevulinate. Reaction R02272 (OEM_45280), as in step 2 of reaction sequence 2.
(3) 5-Aminolevulinate => Porphobilinogen. Reaction R00036 (OEM_45450), as in step 3 of reaction sequence 2.
(4) Porphobilinogen => Hydroxymethylbilane. Reaction R00084 (OEM_45470), as in step 4 of reaction sequence 2.
(5) Hydroxymethylbilane => Uroporphyrinogen III. Reaction R03165 (OEM_48250, OEM_45460), as in step 5 of reaction sequence 2.
(6) Uroporphyrinogen III => Precorrin 2. 2 S-Adenosyl-L-methionine + Uroporphyrinogen III <=> 2 S-Adenosyl-L-homocysteine + Precorrin 2 (R03194, EC 2.1.1.107). Catalysed by uroporphyrin-III C-methyltransferase / precorrin-2 dehydrogenase / sirohydrochlorin ferrochelatase: OEM_35740; uroporphyrinogen III methyltransferase / synthase: OEM_45460.
(7) Precorrin 2 => Sirohydrochlorin. Precorrin 2 + NAD+ <=> Sirohydrochlorin + NADH + H+ (R03947, EC 1.3.1.76). Catalysed by uroporphyrin-III C-methyltransferase / precorrin-2 dehydrogenase / sirohydrochlorin ferrochelatase: OEM_35740.
(8) Sirohydrochlorin => Siroheme. Siroheme + 2 H+ <=> Fe2+ + Sirohydrochlorin (R02864, EC 4.99.1.4). Catalysed by uroporphyrin-III C-methyltransferase / precorrin-2 dehydrogenase / sirohydrochlorin ferrochelatase: OEM_35740.

Reaction sequence 4:
(1) Uroporphyrinogen III => Precorrin 2. Reaction R03194 (OEM_35740, OEM_45460), as in step 6 of reaction sequence 3.
(2) Precorrin 2 => Precorrin 3A. S-Adenosyl-L-methionine + Precorrin 2 <=> S-Adenosyl-L-homocysteine + Precorrin 3A + H+ (R03948, EC 2.1.1.130). Catalysed by precorrin-2 C20-methyltransferase / precorrin-3B C17-methyltransferase: OEM_22710.
(3) Precorrin 3A => Precorrin 3B. Precorrin 3A + Oxygen + NADH + H+ <=> Precorrin 3B + NAD+ + H2O (R05217, EC 1.14.13.83). Catalysed by precorrin-3B synthase: OEM_22730.
(4) Precorrin 3B => Precorrin 4. S-Adenosyl-L-methionine + Precorrin 3B <=> S-Adenosyl-L-homocysteine + Precorrin 4 (R05180, EC 2.1.1.131). Catalysed by precorrin-2 C20-methyltransferase / precorrin-3B C17-methyltransferase: OEM_22710.
(5) Precorrin 4 => Precorrin 5. S-Adenosyl-L-methionine + Precorrin 4 <=> S-Adenosyl-L-homocysteine + Precorrin 5 (R05181, EC 2.1.1.133). Catalysed by precorrin-4/cobalt-precorrin-4 C11-methyltransferase: OEM_22670.
(6) Precorrin 5 => Precorrin 6X. Precorrin 6X + Acetate + S-Adenosyl-L-homocysteine <=> Precorrin 5 + S-Adenosyl-L-methionine + H2O (R05219, EC 2.1.1.152). Catalysed by precorrin-6A synthase: OEM_09530.
(7) Precorrin 6X => Precorrin 6Y. Precorrin 6Y + NADP+ <=> Precorrin 6X + NADPH + H+ (R05150, EC 1.3.1.54). Catalysed by precorrin-6A/cobalt-precorrin-6A reductase: OEM_22680.
(8) Precorrin 6Y => Precorrin 8X. 2 S-Adenosyl-L-methionine + Precorrin 6Y <=> 2 S-Adenosyl-L-homocysteine + Precorrin 8X + CO2 (R05149, EC 2.1.1.132). Catalysed by precorrin-6B C5,15-methyltransferase / cobalt-precorrin-6B C5,C15-methyltransferase: OEM_22660.
(9) Precorrin 8X <=> Hydrogenobyrinate (R05177, EC 5.4.99.61). Catalysed by precorrin-8X/cobalt-precorrin-8 methylmutase: OEM_22720.
(10) Hydrogenobyrinate => Hydrogenobyrinate a,c diamide. Hydrogenobyrinate + 2 L-Glutamine + 2 ATP + 2 H2O <=> Hydrogenobyrinate a,c diamide + 2 Orthophosphate + 2 L-Glutamate + 2 ADP (R05224, EC 6.3.5.9). Catalysed by cobyrinic acid a,c-diamide synthase: OEM_35750.
(11) Hydrogenobyrinate a,c diamide => Cob(II)yrinate a,c diamide. Hydrogenobyrinate a,c diamide + Cobalt ion + ATP + H2O <=> Cob(II)yrinate a,c diamide + Orthophosphate + ADP + H+ (R05227, EC 6.6.1.2). Catalysed by cobaltochelatase CobN: OEM_22790.

Reaction sequence 5 (genes listed for only part of it):
(1) L-Glutamate => L-Glutamyl-tRNA(Glu). tRNA(Glu) + L-Glutamate + ATP <=> L-Glutamyl-tRNA(Glu) + Diphosphate + AMP (R05578, EC 6.1.1.17). Catalysed by glutamyl-tRNA synthetase: OEM_37250.
(2) L-Glutamyl-tRNA(Glu) => (S)-4-Amino-5-oxopentanoate. Reaction R04109 (OEM_45480), as in step 1 of reaction sequence 2.
(3) (S)-4-Amino-5-oxopentanoate => 5-Aminolevulinate. Reaction R02272 (OEM_45280), as in step 2 of reaction sequence 2.
(4) 5-Aminolevulinate => Porphobilinogen. Reaction R00036 (OEM_45450), as in step 3 of reaction sequence 2.
(5) Porphobilinogen => Hydroxymethylbilane. Reaction R00084 (OEM_45470), as in step 4 of reaction sequence 2.
(6) Hydroxymethylbilane => Uroporphyrinogen III. Reaction R03165 (OEM_48250, OEM_45460), as in step 5 of reaction sequence 2.
(7) Uroporphyrinogen III => Coproporphyrinogen III. Reaction R03197 (OEM_34420), as in step 6 of reaction sequence 2.
(8) Coproporphyrinogen III => Protoporphyrinogen IX. Reaction R03220 or R06895. No gene is listed for this step.
(9) Protoporphyrinogen IX => Protoporphyrin. Protoporphyrinogen IX + 3 Oxygen <=> Protoporphyrin + 3 Hydrogen peroxide (R03222, EC 1.3.3.4). Catalysed by protoporphyrinogen/coproporphyrinogen III oxidase: OEM_34410.
(10) Protoporphyrin => Heme. Protoporphyrin + Fe2+ <=> Heme + 2 H+ (R00310, EC 4.98.1.1). Catalysed by protoporphyrin/coproporphyrin ferrochelatase: OEM_30630.

Further reactions:
* Cobalt-sirohydrochlorin => Cobalt-factor III. Cobalt-sirohydrochlorin + S-Adenosyl-L-methionine <=> Cobalt-factor III + S-Adenosyl-L-homocysteine (R05808, EC 2.1.1.151). Catalysed by precorrin-2 C20-methyltransferase / precorrin-3B C17-methyltransferase: OEM_22710.
* Cobalt-precorrin 4 => Cobalt-precorrin 5A. Cobalt-precorrin 4 + S-Adenosyl-L-methionine <=> Cobalt-precorrin 5A + S-Adenosyl-L-homocysteine (R05810, EC 2.1.1.271). Catalysed by precorrin-4/cobalt-precorrin-4 C11-methyltransferase: OEM_22670.
* Cobalt-precorrin 6 => Cobalt-dihydro-precorrin 6. Cobalt-precorrin 6 + NADH + H+ <=> Cobalt-dihydro-precorrin 6 + NAD+ (R05812, EC 1.3.1.106). Catalysed by precorrin-6A/cobalt-precorrin-6A reductase: OEM_22680.
* Cobalt-dihydro-precorrin 6 => Cobalt-precorrin 7. Cobalt-dihydro-precorrin 6 + S-Adenosyl-L-methionine <=> Cobalt-precorrin 7 + S-Adenosyl-L-homocysteine + CO2 (R07774, EC 2.1.1.196). Catalysed by precorrin-6B C5,15-methyltransferase / cobalt-precorrin-6B C5,C15-methyltransferase: OEM_22660.
* Cobalt-precorrin 7 => Cobalt-precorrin 8. Cobalt-precorrin 7 + S-Adenosyl-L-methionine <=> Cobalt-precorrin 8 + S-Adenosyl-L-homocysteine (R07775, EC 2.1.1.289). Catalysed by precorrin-6B C5,15-methyltransferase / cobalt-precorrin-6B C5,C15-methyltransferase: OEM_22660.
* Cobalt-precorrin 8 <=> Cobyrinate (R05814, EC 5.4.99.60). Catalysed by precorrin-8X/cobalt-precorrin-8 methylmutase: OEM_22720.
* Cobyrinate => Cob(II)yrinate a,c diamide. Cobyrinate + 2 L-Glutamine + 2 ATP + 2 H2O <=> Cob(II)yrinate a,c diamide + 2 L-Glutamate + 2 ADP + 2 Orthophosphate (R05815, EC 6.3.5.11). Catalysed by cobyrinic acid a,c-diamide synthase: OEM_35750.
* Cob(I)yrinate a,c diamide => Adenosyl cobyrinate a,c diamide. Cob(I)yrinate a,c diamide + ATP <=> Adenosyl cobyrinate a,c diamide + Triphosphate (R05220, EC 2.5.1.17). Catalysed by cob(I)alamin adenosyltransferase: OEM_13970; cob(I)alamin adenosyltransferase: OEM_35760.
* Uroporphyrinogen I => Coproporphyrinogen I. Uroporphyrinogen I <=> Coproporphyrinogen I + 4 CO2 (R04972, EC 4.1.1.37). Catalysed by uroporphyrinogen decarboxylase: OEM_34420.
* Protoporphyrin => Magnesium protoporphyrin. ATP + Protoporphyrin + Magnesium cation + H2O <=> ADP + Orthophosphate + Magnesium protoporphyrin + 2 H+ (R03877, EC 6.6.1.1). Catalysed by magnesium chelatase subunit D: OEM_35770; magnesium chelatase subunit I: OEM_09700.
* Fe2+ => Fe3+. Oxygen + 4 Fe2+ + 4 H+ <=> 4 Fe3+ + 2 H2O (R00078, EC 1.16.3.1). Catalysed by bacterioferritin: OEM_25140; multicopper oxidase: OEM_07490, OEM_27850.
* Biliverdin => Bilirubin. Bilirubin + Oxidised coenzyme F420-(gamma-Glu)n <=> Biliverdin + Reduced coenzyme F420-(gamma-Glu)n (R12481, EC 1.3.98.-). Catalysed by F420H(2)-dependent biliverdin reductase: OEM_22640.
* Heme => Heme O. Heme + H2O + trans,trans-Farnesyl diphosphate <=> Heme O + Diphosphate (R07411, EC 2.5.1.141). Catalysed by heme o synthase: OEM_31400.
* Heme O => Heme A. Heme O + H2O + 2 Acceptor <=> Heme A + 2 Reduced acceptor (R07412, EC 1.17.99.9). Catalysed by heme a synthase: OEM_31380.
* Adenosyl cobinamide => Adenosyl cobyrinate hexaamide. Adenosyl cobyrinate hexaamide + (R)-1-Aminopropan-2-ol <=> Adenosyl cobinamide + H2O (R05226, EC 3.5.1.90). Catalysed by adenosylcobinamide hydrolase: OEM_19770.
* Cob(I)alamin => Cobamide coenzyme. ATP + Cob(I)alamin <=> Triphosphate + Cobamide coenzyme (R01492, EC 2.5.1.17). Catalysed by cob(I)alamin adenosyltransferase: OEM_13970; cob(I)alamin adenosyltransferase: OEM_35760.
* Cobinamide => Adenosyl cobinamide. ATP + Cobinamide <=> Triphosphate + Adenosyl cobinamide (R07268, EC 2.5.1.17). Catalysed by cob(I)alamin adenosyltransferase: OEM_13970; cob(I)alamin adenosyltransferase: OEM_35760.

Compounds on the reference map, across all species:
L-Glutamate; Heme; Glycine; L-Threonine; Cobamide coenzyme; 5-Aminolevulinate; Bilirubin; Biliverdin; Cytochrome c; Cob(II)alamin; Siroheme; Cob(I)alamin; Porphobilinogen; Aquacob(III)alamin; Hydroxymethylbilane; Uroporphyrinogen III; Protoporphyrinogen IX; Hemoglobin; Chlorophyllide; Protoporphyrin; Precorrin 2; Uroporphyrin III; 4,5-Dioxopentanoate; Cyanocobalamin; Protochlorophyllide; L-Glutamyl-tRNA(Glu); Transferrin[Fe(II)]2; Dimethylbenzimidazole; Transferrin[Fe(III)]2; (R)-1-Aminopropan-2-ol; Coproporphyrinogen III; Aminoimidazole ribotide; Magnesium protoporphyrin; (S)-4-Amino-5-oxopentanoate; D-1-Aminopropan-2-ol O-phosphate; Magnesium protoporphyrin monomethyl ester; N1-(5-Phospho-alpha-D-ribosyl)-5,6-dimethylbenzimidazole; Chlorophyll a; Chlorophyll b; Uroporphyrinogen I; Uroporphyrin I; Coproporphyrinogen I; Coproporphyrin I; Coproporphyrin III; Precorrin 3A; Cobyrinate; Cobinamide; alpha-Ribazole; Coenzyme F430; Sirohydrochlorin; Apoferritin; Apotransferrin; Oxyhemoglobin; Myoglobin; Cytochrome a; Catalase; Peroxidase; (3Z)-Phycocyanobilin; Bilirubin beta-diglucuronide; L-Urobilinogen; I-Urobilinogen; D-Urobilinogen; L-Urobilin; Urobilin; D-Urobilin; Pheophytin a; Bacteriopheophytin; (3Z)-Phycoerythrobilin; (3Z)-Phytochromobilin; Precorrin 6Y; Precorrin 6X; Hydrogenobyrinate; Precorrin 3B; Precorrin 4; Precorrin 8X; Precorrin 5; Hydrogenobyrinate a,c diamide; Cob(II)yrinate a,c diamide; Cob(I)yrinate a,c diamide; Adenosyl cobyrinate a,c diamide; Adenosyl cobyrinate hexaamide; Adenosyl cobinamide; Adenosyl cobinamide phosphate; Adenosine-GDP-cobinamide; Bacteriochlorophyll a; Bacteriochlorophyll b; Cobalt-sirohydrochlorin; Cobalt-precorrin 4; Cobalt-precorrin 6; Cobalt-dihydro-precorrin 6; Cobalt-precorrin 8; 15,16-Dihydrobiliverdin; 13(1)-Hydroxy-magnesium-protoporphyrin IX 13-monomethyl ester; 13(1)-Oxo-magnesium-protoporphyrin IX 13-monomethyl ester; Divinylprotochlorophyllide; Divinyl chlorophyllide a; Divinylchlorophyll a; Zn-Bacteriochlorophyll a; L-Threonine O-3-phosphate; Fe2+; Fe3+; Heme A; Heme O; Cobalt-precorrin 5A; Cobalt-precorrin 5B; Cobalt-precorrin 7; 7(1)-Hydroxychlorophyllide a; Chlorophyllide b; Cobalt-factor III; Pheophorbide a; Red chlorophyll catabolite; Pyropheophorbide a; Primary fluorescent chlorophyll catabolite; 7(1)-Hydroxychlorophyll a; 3-Vinylbacteriochlorophyllide a; 3-Hydroxyethylbacteriochlorophyllide a; 3-Hydroxyethylchlorophyllide a; Bacteriochlorophyllide a; Bacteriochlorophyllide b; 8-Ethyl-12-methyl-3-vinylbacteriochlorophyllide d; Bacteriochlorophyllide d; Bacteriochlorophyllide c; Bacteriochlorophyll d; Bacteriochlorophyll c; Ferritin; 5-Oxo-delta-bilirubin; Geranylgeranyl bacteriochlorophyllide a; Fe-coproporphyrin III; 8,12-Diethyl-3-vinylbacteriochlorophyllide d; 12-Ethyl-8-propyl-3-vinylbacteriochlorophyllide d; 12-Ethyl-8-isobutyl-3-vinylbacteriochlorophyllide d; 8-Ethyl-12-methylbacteriochlorophyllide d; 8,12-Diethylbacteriochlorophyllide d; 12-Ethyl-8-propylbacteriochlorophyllide d; 12-Ethyl-8-isobutylbacteriochlorophyllide d; Geranylgeranyl bacteriochlorophyllide b; Nickel-sirohydrochlorin; Nickel-sirohydrochlorin a,c-diamide; 15,17(3)-Seco-F430-17(3)-acid; Bacteriochlorophyllide e; Biliverdin-IX-delta; Biliverdin-IX-beta; 5-Hydroxybenzimidazole; 12,18-Didecarboxysiroheme; Dihydro-heme d1; Heme d1; 5-Methoxybenzimidazole; 5-Methoxy-6-methylbenzimidazole

The pathway described above: Porphyrin metabolism - Mycobacterium intracellulare subsp. yongonense
KEGG pathway myo00860
Class: Metabolism > Metabolism of cofactors and vitamins

Porphyrins are a group of chemical compounds with the backbone ring structure consisting of four linked pyrrole units. Metal complexes of porphyrins, as well as those of corrinoids with the one-carbon shorter ring structure, play important biological roles. They include iron-containing heme, magnesium-containing chlorophyll, nickel-containing coenzyme F430 and cobalt-containing cobamide (such as vitamin B12 coenzyme) as shown in this map.

Modules complete in this genome:
* Cobalamin biosynthesis, cobyrinate a,c-diamide => cobalamin (M00122)
* Siroheme biosynthesis, glutamyl-tRNA => siroheme (M00846)
* Heme biosynthesis, bacteria, glutamyl-tRNA => coproporphyrin III => heme (M00926)

Related pathways:
* Purine metabolism; Alanine, aspartate and glutamate metabolism; Glycine, serine and threonine metabolism; Riboflavin metabolism
